Valine, leucine and isoleucine degradation in Limosilactobacillus mucosae
Subsystem of Lactobacillus mucosae strain KHPX11 (Tjmoutinho/Lactobacillus), a genome-scale metabolic model of Limosilactobacillus mucosae. It holds 5 reactions and 2 genes.
The model file names no subsystems; reactions are grouped by the subsystem or pathway that their identifiers have in BiGG, VMH, KEGG or MetaCyc, so a group may be only a fragment of its pathway.

reaction | equation | compartment | EC | gene rule | PMID
rxn02933_c: (2S,3S)-3-hydroxy-2-methylbutanoyl-CoA:NAD+ oxidoreductase | NAD + 2-methyl-3-hydroxy-butyryl-CoA <-> NADH + H+ + 2-Methylacetoacetyl-CoA | cytosol | 1.1.1.178, 1.1.1.35 | 97478_._21_._peg_._1100 or 97478_._21_._peg_._1100 | -
rxn00676_c: acetyl-CoA:propanoyl-CoA 2-C-acetyltransferase | Acetyl-CoA + Propionyl-CoA <-> CoA + 2-Methylacetoacetyl-CoA | cytosol | 2.3.1.16, 2.3.1.9 | 97478_._21_._peg_._908 | -
rxn02934_c: (2S,3S)-3-Hydroxy-2-methylbutanoyl-CoA hydro-liase | 2-methyl-3-hydroxy-butyryl-CoA -> H2O + Tiglyl-CoA | cytosol | 4.2.1.17 | - | -
rxn01504_c: (S)-3-Hydroxy-3-methylglutaryl-CoA hydro-lyase (trans-3-methylglutaconyl-CoA-forming) | HMG-CoA -> H2O + 3-Methylglutaconyl-CoA | cytosol | 4.2.1.18 | - | -
rxn02889_c: 3-Methylcrotonoyl-CoA:carbon-dioxide ligase (ADP-forming) | ADP + Phosphate + H+ + 3-Methylglutaconyl-CoA -> ATP + H2CO3 + Dimethylacryloyl-CoA | cytosol | 6.4.1.4 | - | -

Genes: 97478_._21_._peg_._1100, 97478_._21_._peg_._908